One subsystem of 382_genome (pavan-kumar-s/community_modelling), a genome-scale metabolic model of an organism or community that the file does not name: 13 reactions and 21 genes.

1. quinone reductase, EC 7.1.1.2, 1.6.5.3
   H+ + NADH + Menaquinone 7 → NAD + mql7  (cytosol)
   Genes: ((NODE_1_938512_936710 or NODE_1_936507_934981) and NODE_1_934971_933517 and (NODE_1_945021_943687 or NODE_1_1333870_1332242) and NODE_1_948538_947420 and (NODE_1_947311_945524 or NODE_1_1331184_1329481) and NODE_1_943637_943164 and NODE_1_940908_939934 and (NODE_1_1660105_1661016 or NODE_1_151279_153675 or NODE_1_153739_156111 or NODE_2_37061_39502 or NODE_2_274229_275530)) or NODE_1_3334507_3335034 or NODE_2_143262_142675

2. NADH:ubiquinone oxidoreductase, EC 1.6.5.9
   H+ + NADH + Q → NAD + QH2  (cytosol)
   Genes: (NODE_1_938512_936710 or NODE_1_939916_939377 or NODE_1_936507_934981 or NODE_1_939362_938811 or NODE_1_948538_947420) and NODE_1_934971_933517 and (NODE_1_945021_943687 or NODE_1_1333870_1332242) and NODE_1_947311_945524 and NODE_1_1331184_1329481 and NODE_1_945518_945021 and (NODE_1_943631_940908 or NODE_1_943637_943164) and NODE_1_940908_939934 and (NODE_1_1660105_1661016 or NODE_1_151279_153675 or NODE_1_153739_156111 or NODE_2_37061_39502 or NODE_2_274229_275530)

3. NADH dehydrogenase (ubiquinone-8 & 3 protons) (periplasm), EC 7.1.1.2, 1.6.5.3
   5 H+ [cytosol] + NADH [cytosol] + Ubiquinone-8 [cytosol] ⇌ NAD [cytosol] + 4 H+ [extracellular space] + Ubiquinol-8 [cytosol]
   Genes: (NODE_1_938512_936710 or NODE_1_936507_934981) and NODE_1_934971_933517 and (NODE_1_945021_943687 or NODE_1_1333870_1332242) and NODE_1_948538_947420 and (NODE_1_947311_945524 or NODE_1_1331184_1329481) and NODE_1_943637_943164 and NODE_1_940908_939934 and (NODE_1_1660105_1661016 or NODE_1_151279_153675 or NODE_1_153739_156111 or NODE_2_37061_39502 or NODE_2_274229_275530)

4. dihydronicotinamide adenine dinucleotide-coenzyme Q reductase, EC 7.1.1.2, 1.6.5.3
   H+ + NADH + Ubiquinone-8 → NAD + Ubiquinol-8  (cytosol)
   Genes: (NODE_1_938512_936710 or NODE_1_936507_934981) and NODE_1_934971_933517 and (NODE_1_945021_943687 or NODE_1_1333870_1332242) and NODE_1_948538_947420 and (NODE_1_947311_945524 or NODE_1_1331184_1329481) and NODE_1_943637_943164 and NODE_1_940908_939934 and (NODE_1_1660105_1661016 or NODE_1_151279_153675 or NODE_1_153739_156111 or NODE_2_37061_39502 or NODE_2_274229_275530)

5. Complex I dehydrogenase, EC 7.1.1.2, 1.6.5.3
   H+ + NADH + Ubiquinone-6 → NAD + Ubiquinol-6  (cytosol)
   Genes: (NODE_1_938512_936710 or NODE_1_936507_934981) and NODE_1_934971_933517 and (NODE_1_945021_943687 or NODE_1_1333870_1332242) and NODE_1_948538_947420 and (NODE_1_947311_945524 or NODE_1_1331184_1329481) and NODE_1_943637_943164 and NODE_1_940908_939934 and (NODE_1_1660105_1661016 or NODE_1_151279_153675 or NODE_1_153739_156111 or NODE_2_37061_39502 or NODE_2_274229_275530)

6. NADH dehydrogenase (menaquinone-7 & 4 protons), EC 7.1.1.2, 1.6.5.3
   5 H+ [cytosol] + NADH [cytosol] + Menaquinone 7 [cytosol] → NAD [cytosol] + 4 H+ [extracellular space] + mql7 [cytosol]
   Genes: (NODE_1_938512_936710 or NODE_1_936507_934981) and NODE_1_934971_933517 and (NODE_1_945021_943687 or NODE_1_1333870_1332242) and NODE_1_948538_947420 and (NODE_1_947311_945524 or NODE_1_1331184_1329481) and NODE_1_943637_943164 and NODE_1_940908_939934 and (NODE_1_1660105_1661016 or NODE_1_151279_153675 or NODE_1_153739_156111 or NODE_2_37061_39502 or NODE_2_274229_275530)

7. NADH dehydrogenase (methylmenaquinone-7 & 4 protons), EC 7.1.1.2, 1.6.5.3
   5 H+ [cytosol] + NADH [cytosol] + methylmenaquinone 7 [cytosol] ⇌ NAD [cytosol] + 4 H+ [extracellular space] + methymenaquinol 7 [cytosol]
   Genes: (NODE_1_938512_936710 or NODE_1_936507_934981) and NODE_1_934971_933517 and (NODE_1_945021_943687 or NODE_1_1333870_1332242) and NODE_1_948538_947420 and (NODE_1_947311_945524 or NODE_1_1331184_1329481) and NODE_1_943637_943164 and NODE_1_940908_939934 and (NODE_1_1660105_1661016 or NODE_1_151279_153675 or NODE_1_153739_156111 or NODE_2_37061_39502 or NODE_2_274229_275530)

8. NADH dehydrogenase (menaquinone-8 & 0 protons), EC 7.1.1.2, 1.6.5.3
   H+ + NADH + Menaquinone 8 → NAD + Menaquinol 8  (cytosol)
   Genes: (NODE_1_938512_936710 or NODE_1_936507_934981) and NODE_1_934971_933517 and (NODE_1_945021_943687 or NODE_1_1333870_1332242) and NODE_1_948538_947420 and (NODE_1_947311_945524 or NODE_1_1331184_1329481) and NODE_1_943637_943164 and NODE_1_940908_939934 and (NODE_1_1660105_1661016 or NODE_1_151279_153675 or NODE_1_153739_156111 or NODE_2_37061_39502 or NODE_2_274229_275530)

9. NADH dehydrogenase (menaquinone-8 & 3 protons) (periplasm), EC 7.1.1.2, 1.6.5.3
   NAD [cytosol] + 3 H+ [extracellular space] + Menaquinol 8 [cytosol] → 4 H+ [cytosol] + NADH [cytosol] + Menaquinone 8 [cytosol]
   Genes: (NODE_1_938512_936710 or NODE_1_936507_934981) and NODE_1_934971_933517 and (NODE_1_945021_943687 or NODE_1_1333870_1332242) and NODE_1_948538_947420 and (NODE_1_947311_945524 or NODE_1_1331184_1329481) and NODE_1_943637_943164 and NODE_1_940908_939934 and (NODE_1_1660105_1661016 or NODE_1_151279_153675 or NODE_1_153739_156111 or NODE_2_37061_39502 or NODE_2_274229_275530)

10. NADH dehydrogenase (menaquinone-8 & 2 protons), EC 7.1.1.2, 1.6.5.3
   3 H+ [cytosol] + NADH [cytosol] + Menaquinone 8 [cytosol] → NAD [cytosol] + 2 H+ [extracellular space] + Menaquinol 8 [cytosol]
   Genes: (NODE_1_938512_936710 or NODE_1_936507_934981) and NODE_1_934971_933517 and (NODE_1_945021_943687 or NODE_1_1333870_1332242) and NODE_1_948538_947420 and (NODE_1_947311_945524 or NODE_1_1331184_1329481) and NODE_1_943637_943164 and NODE_1_940908_939934 and (NODE_1_1660105_1661016 or NODE_1_151279_153675 or NODE_1_153739_156111 or NODE_2_37061_39502 or NODE_2_274229_275530)

11. NADH dehydrogenase (demethylmenaquinone-8 & 3 protons) (periplasm), EC 7.1.1.2, 1.6.5.3
   NAD [cytosol] + 3 H+ [extracellular space] + 2-Demethylmenaquinol 8 [cytosol] → 4 H+ [cytosol] + NADH [cytosol] + 2-Demethylmenaquinone 8 [cytosol]
   Genes: (NODE_1_938512_936710 or NODE_1_936507_934981) and NODE_1_934971_933517 and (NODE_1_945021_943687 or NODE_1_1333870_1332242) and NODE_1_948538_947420 and (NODE_1_947311_945524 or NODE_1_1331184_1329481) and NODE_1_943637_943164 and NODE_1_940908_939934 and (NODE_1_1660105_1661016 or NODE_1_151279_153675 or NODE_1_153739_156111 or NODE_2_37061_39502 or NODE_2_274229_275530)

12. quinone reductase, EC 7.1.1.2, 1.6.5.3
   H+ + NADH + 2-Demethylmenaquinone 8 → NAD + 2-Demethylmenaquinol 8  (cytosol)
   Genes: ((NODE_1_938512_936710 or NODE_1_936507_934981) and NODE_1_934971_933517 and (NODE_1_945021_943687 or NODE_1_1333870_1332242) and NODE_1_948538_947420 and (NODE_1_947311_945524 or NODE_1_1331184_1329481) and NODE_1_943637_943164 and NODE_1_940908_939934 and (NODE_1_1660105_1661016 or NODE_1_151279_153675 or NODE_1_153739_156111 or NODE_2_37061_39502 or NODE_2_274229_275530)) or NODE_1_3334507_3335034 or NODE_2_143262_142675

13. NADH dehydrogenase (demethylmenaquinone-8 & 2.8 protons), EC 7.1.1.2, 1.6.5.3
   3.8 H+ [cytosol] + NADH [cytosol] + 2-Demethylmenaquinone 8 [cytosol] → NAD [cytosol] + 2.8 H+ [extracellular space] + 2-Demethylmenaquinol 8 [cytosol]
   Genes: (NODE_1_938512_936710 or NODE_1_936507_934981) and NODE_1_934971_933517 and (NODE_1_945021_943687 or NODE_1_1333870_1332242) and NODE_1_948538_947420 and (NODE_1_947311_945524 or NODE_1_1331184_1329481) and NODE_1_943637_943164 and NODE_1_940908_939934 and (NODE_1_1660105_1661016 or NODE_1_151279_153675 or NODE_1_153739_156111 or NODE_2_37061_39502 or NODE_2_274229_275530)

Subsystem: NADH to cytochrome bo oxidase electron transfer I